# Biosynthesis of secondary metabolites - Gossypium arboreum (tree cotton) (part 6 of 6)
KEGG pathway gab01110
Organism: Gossypium arboreum (tree cotton) (Eukaryotes > Plants > Eudicots > Mallow family)
Projected from a reference pathway through KEGG orthologs, so not all of it need apply to this organism.

## Further reactions
cis-3,4-Leucopelargonidin <=> Dihydrokaempferol. cis-3,4-Leucopelargonidin + 2-Oxoglutarate + Oxygen <=> Dihydrokaempferol + Succinate + CO2 + H2O (R06540, EC 1.14.20.4). Catalysed by anthocyanidin synthase: 108461632, 108470207.
cis-3,4-Leucopelargonidin <=> Afzelechin. cis-3,4-Leucopelargonidin + NADPH + H+ <=> Afzelechin + NADP+ + H2O (R06615, EC 1.17.1.3). Catalysed by leucoanthocyanidin reductase: 108454436, 108476741.
Pelargonidin <=> Pelargonidin 3-O-glucoside. Pelargonidin + UDP-glucose <=> Pelargonidin 3-O-glucoside + UDP (R06534, EC 2.4.1.115). Catalysed by anthocyanidin 3-O-glucosyltransferase: 108466937.
Fe-coproporphyrin III <=> Coproporphyrin III. Fe-coproporphyrin III + 2 H+ <=> Coproporphyrin III + Fe2+ (R11329, EC 4.99.1.9). Catalysed by protoporphyrin/coproporphyrin ferrochelatase: 108460740, 108469898, 108473719.
Aminofructose 6-phosphate <=> Iminoerythrose 4-phosphate. Aminofructose 6-phosphate + D-Ribose 5-phosphate <=> Iminoerythrose 4-phosphate + Sedoheptulose 7-phosphate (R06590, EC 2.2.1.1). Catalysed by transketolase: 108450802, 108460516, 108460654.
Cadaverine <=> 5-Aminopentanal. Cadaverine + H2O + Oxygen <=> 5-Aminopentanal + Ammonia + Hydrogen peroxide (R06740, EC 1.4.3.21). Catalysed by primary-amine oxidase: 108449979, 108456180, 108470078, 108474368, 108479511, 108482396, 108482850.
AMP <=> ADP. ADP + H2O <=> AMP + Orthophosphate (R00122, EC 3.6.1.5). Catalysed by apyrase: 108464610, 108479512; apyrase: 108464588, 108474077.
AMP <=> ADP. ATP + AMP <=> 2 ADP (R00127, EC 2.7.4.3). Catalysed by adenylate kinase: 108454106, 108455283, 108460900, 108463781, 108465932, 108468280, 108470772, 108470964, 108477081, 108479068, 108479153, 108486792, 108489614, 108489941; adenylate kinase: 108469850.
AMP <=> IMP. AMP + H2O <=> IMP + Ammonia (R00181, EC 3.5.4.6). Catalysed by AMP deaminase: 108453775, 108460736, 108465051.
IMP <=> 1-(5'-Phosphoribosyl)-5-formamido-4-imidazolecarboxamide. IMP + H2O <=> 1-(5'-Phosphoribosyl)-5-formamido-4-imidazolecarboxamide (R01127, EC 3.5.4.10). Catalysed by phosphoribosylaminoimidazolecarboxamide formyltransferase / IMP cyclohydrolase: 108476753, 108483757.
IMP <=> Xanthosine 5'-phosphate. IMP + NAD+ + H2O <=> Xanthosine 5'-phosphate + NADH + H+ (R01130, EC 1.1.1.205). Catalysed by IMP dehydrogenase: 108465261.
Xanthosine 5'-phosphate <=> Xanthine. Xanthosine 5'-phosphate + Diphosphate <=> Xanthine + 5-Phospho-alpha-D-ribose 1-diphosphate (R02142, EC 2.4.2.8). Catalysed by hypoxanthine phosphoribosyltransferase: 108485507.
Xanthosine 5'-phosphate <=> Xanthosine. Xanthosine 5'-phosphate + H2O <=> Xanthosine + Orthophosphate (R02719, EC 3.1.3.5). Catalysed by 5'/3'-nucleotidase: 108455654, 108457005, 108459465, 108474199, 108485433.
L-Asparagine <=> L-Aspartate. L-Asparagine + H2O <=> L-Aspartate + Ammonia (R00485, EC 3.5.1.1). Catalysed by L-asparaginase / beta-aspartyl-peptidase: 108450174, 108451823, 108452032, 108466455, 108469158, 108471405, 108484217.
Sulfate <=> Adenylyl sulfate. ATP + Sulfate <=> Diphosphate + Adenylyl sulfate (R00529, EC 2.7.7.4). Catalysed by 3'-phosphoadenosine 5'-phosphosulfate synthase: 108474573, 108486607, 108489957.
L-Asparagine <=> L-Aspartate. ATP + L-Aspartate + L-Glutamine + H2O <=> AMP + Diphosphate + L-Asparagine + L-Glutamate (R00578, EC 6.3.5.4). Catalysed by asparagine synthase (glutamine-hydrolysing): 108450011, 108452463, 108454333, 108479204, 108484519, 108486929, 108489455.
N-Acetylornithine <=> L-Ornithine. N-Acetylornithine + H2O <=> Acetate + L-Ornithine (R00669, EC 3.5.1.14, 3.5.1.16). Catalysed by acetylornithine deacetylase: 108480089; aminoacylase: 108457661, 108460705, 108464322, 108474591.
(S)-Lactate <=> Pyruvate. (S)-Lactate + NAD+ <=> Pyruvate + NADH + H+ (R00703, EC 1.1.1.27). Catalysed by L-lactate dehydrogenase: 108465516, 108467786, 108478309.
Ethanol <=> Acetaldehyde. Ethanol + NADP+ <=> Acetaldehyde + NADPH + H+ (R00746, EC 1.1.1.2). Catalysed by alcohol dehydrogenase (NADP+): 108456068, 108457895, 108459365, 108460556, 108460557, 108460560, 108462918, 108472509, 108474545, 108476403, 108480021, 108482739.
Ethanol <=> Acetaldehyde. Ethanol + NAD+ <=> Acetaldehyde + NADH + H+ (R00754, EC 1.1.1.1). Catalysed by alcohol dehydrogenase: 108468814, 108476046; S-(hydroxymethyl)glutathione dehydrogenase / alcohol dehydrogenase: 108456775, 108462286, 108462287, 108463947, 108467182, 108483324, 108485391, 108486524; alcohol dehydrogenase class-P: 108460632, 108470699, 108473637, 108475420, 108476384.
5-Phosphoribosylamine <=> 5-Phospho-alpha-D-ribose 1-diphosphate. 5-Phosphoribosylamine + Diphosphate + L-Glutamate <=> L-Glutamine + 5-Phospho-alpha-D-ribose 1-diphosphate + H2O (R01072, EC 2.4.2.14). Catalysed by amidophosphoribosyltransferase: 108463710, 108474582, 108478602.
L-Leucine <=> 4-Methyl-2-oxopentanoate. L-Leucine + 2-Oxoglutarate <=> 4-Methyl-2-oxopentanoate + L-Glutamate (R01090, EC 2.6.1.42). Catalysed by branched-chain amino acid aminotransferase: 108450202, 108451871, 108466586, 108466951, 108473742, 108475731, 108484743.
Butanoyl-CoA <=> Crotonoyl-CoA. Butanoyl-CoA + FAD <=> FADH2 + Crotonoyl-CoA (R01175, EC 1.3.3.6, 1.3.8.7). Catalysed by acyl-CoA oxidase: 108453277, 108454439, 108461389, 108463573, 108464419, 108467094, 108479405, 108479479, 108482474, 108483414, 108488450; acyl-CoA dehydrogenase: 108483320.
L-Asparagine <=> 3-Cyano-L-alanine. L-Asparagine <=> 3-Cyano-L-alanine + H2O (R01267, EC 3.5.5.4, 4.2.1.65). Catalysed by beta-cyano-L-alanine hydratase/nitrilase: 108458448, 108468291.
alpha-D-Glucose <=> beta-D-Glucose (R01602, EC 5.1.3.3). Catalysed by aldose 1-epimerase: 108455587, 108455589, 108457989, 108461156, 108462168.
beta-D-Glucose <=> beta-D-Glucose 6-phosphate. ATP + beta-D-Glucose <=> ADP + beta-D-Glucose 6-phosphate (R01600, EC 2.7.1.1). Catalysed by hexokinase: 108452478, 108454357, 108458241, 108463991, 108479049, 108486157, 108488784, 108489843.
alpha-D-Glucose <=> alpha-D-Glucose 6-phosphate. ATP + alpha-D-Glucose <=> ADP + alpha-D-Glucose 6-phosphate (R01786, EC 2.7.1.1). Catalysed by hexokinase: 108452478, 108454357, 108458241, 108463991, 108479049, 108486157, 108488784, 108489843.
(S)-3-Hydroxybutanoyl-CoA <=> Acetoacetyl-CoA. (S)-3-Hydroxybutanoyl-CoA + NAD+ <=> Acetoacetyl-CoA + NADH + H+ (R01975, EC 1.1.1.35). Catalysed by enoyl-CoA hydratase/3-hydroxyacyl-CoA dehydrogenase: 108456773, 108469496, 108484106, 108486224, 108489585.
2-Hexaprenyl-3-methyl-5-hydroxy-6-methoxy-1,4-benzoquinone <=> Ubiquinone-6. 2-Hexaprenyl-3-methyl-5-hydroxy-6-methoxy-1,4-benzoquinone + S-Adenosyl-L-methionine <=> Ubiquinone-6 + S-Adenosyl-L-homocysteine (R02175, EC 2.1.1.64). Catalysed by polyprenyldihydroxybenzoate methyltransferase / 3-demethylubiquinol 3-O-methyltransferase: 108467173.
N-Acetylornithine <=> N-Acetyl-L-glutamate 5-semialdehyde. N-Acetylornithine + 2-Oxoglutarate <=> N-Acetyl-L-glutamate 5-semialdehyde + L-Glutamate (R02283, EC 2.6.1.11). Catalysed by acetylornithine aminotransferase: 108457425.
Cinnamaldehyde <=> Cinnamoyl-CoA. Cinnamaldehyde + CoA + NADP+ <=> Cinnamoyl-CoA + NADPH + H+ (R02506, EC 1.2.1.44). Catalysed by cinnamoyl-CoA reductase: 108453575.
(+)-Neomenthol <=> (-)-Menthone. (+)-Neomenthol + NADP+ <=> (-)-Menthone + NADPH + H+ (R02548, EC 1.1.1.208). Catalysed by (+)-neomenthol dehydrogenase: 108453413, 108462034, 108473641, 108487246, 108487635, 108488121, 108489577, 108489590, 108489598, 108489620.
Prunasin <=> Mandelonitrile. Prunasin + H2O <=> Mandelonitrile + D-Glucose (R02558, EC 3.2.1.21). Catalysed by beta-glucosidase: 108451798, 108461195, 108466917, 108468374, 108472058; beta-glucosidase: 108453352, 108457296, 108463650, 108470764, 108472448, 108486426, 108488504, 108489524; beta-glucosidase: 108457027, 108457492, 108461628, 108466309, 108466314, 108476984, 108485723, 108487343, 108488164, 108488453.
Long-chain acyl-CoA <=> Long-chain fatty acid. Long-chain acyl-CoA + H2O <=> Long-chain fatty acid + CoA (R09450, EC 3.1.2.2). Catalysed by acyl-coenzyme A thioesterase 1/2/4: 108474131.
Long-chain acyl-CoA <=> Wax ester (R09474, EC 2.3.1.20). Catalysed by diacylglycerol/phytol O-acyltransferase: 108454082, 108471641, 108474387.
Long-chain acyl-CoA <=> Long-chain alcohol. Long-chain acyl-CoA + 2 NADPH + 2 H+ <=> Long-chain alcohol + 2 NADP+ + CoA (R10104, EC 1.2.1.84). Catalysed by alcohol-forming fatty acyl-CoA reductase: 108453150, 108454903, 108455063, 108456328, 108465175.
Tropine <=> Tropinone. Tropine + NADP+ <=> Tropinone + NADPH + H+ (R02832, EC 1.1.1.206). Catalysed by tropinone reductase I: 108456873, 108457800, 108463250, 108484283, 108484472, 108485121, 108485122, 108486459, 108486462, 108487068, 108487069.
Prunasin <=> Amygdalin. Prunasin + D-Glucose <=> Amygdalin + H2O (R02985, EC 3.2.1.21). Catalysed by beta-glucosidase: 108451798, 108461195, 108466917, 108468374, 108472058; beta-glucosidase: 108453352, 108457296, 108463650, 108470764, 108472448, 108486426, 108488504, 108489524; beta-glucosidase: 108457027, 108457492, 108461628, 108466309, 108466314, 108476984, 108485723, 108487343, 108488164, 108488453.
(S)-3-Hydroxybutanoyl-CoA <=> Crotonoyl-CoA. (S)-3-Hydroxybutanoyl-CoA <=> Crotonoyl-CoA + H2O (R03026, EC 4.2.1.17). Catalysed by enoyl-CoA hydratase: 108460724; enoyl-CoA hydratase/3-hydroxyacyl-CoA dehydrogenase: 108456773, 108469496, 108484106, 108486224, 108489585.
(S)-2-Methylbutanoyl-CoA <=> 2-Methylbut-2-enoyl-CoA. (S)-2-Methylbutanoyl-CoA + Acceptor <=> 2-Methylbut-2-enoyl-CoA + Reduced acceptor (R03172, EC 1.3.8.7). Catalysed by acyl-CoA dehydrogenase: 108483320.
Links (S)-2-Methylbutanoyl-CoA and CoA. (S)-2-Methylbutanoyl-CoA + Enzyme N6-(dihydrolipoyl)lysine <=> CoA + [Dihydrolipoyllysine-residue (2-methylpropanoyl)transferase] S-(2-methylbutanoyl)dihydrolipoyllysine (R03174, EC 2.3.1.168). Catalysed by 2-oxoisovalerate dehydrogenase E2 component (dihydrolipoyl transacylase): 108454315.
Lathosterol <=> 5alpha-Cholest-8-en-3beta-ol (R03353, EC 5.3.3.5). Catalysed by cholestenol Delta-isomerase: 108455726.
(3Z)-Phytochromobilin <=> Biliverdin. (3Z)-Phytochromobilin + 2 Oxidized ferredoxin <=> Biliverdin + 2 Reduced ferredoxin (R03678, EC 1.3.7.4). Catalysed by phytochromobilin:ferredoxin oxidoreductase: 108450615.
5-Phosphoribosylamine <=> 5'-Phosphoribosylglycinamide. ATP + 5-Phosphoribosylamine + Glycine <=> ADP + Orthophosphate + 5'-Phosphoribosylglycinamide (R04144, EC 6.3.4.13). Catalysed by phosphoribosylamine---glycine ligase: 108462547, 108479998.
5'-Phosphoribosylglycinamide <=> 5'-Phosphoribosyl-N-formylglycinamide. 10-Formyltetrahydrofolate + 5'-Phosphoribosylglycinamide <=> Tetrahydrofolate + 5'-Phosphoribosyl-N-formylglycinamide (R04325, EC 2.1.2.2). Catalysed by phosphoribosylglycinamide formyltransferase: 108484546.
5'-Phosphoribosyl-N-formylglycinamide <=> 2-(Formamido)-N1-(5'-phosphoribosyl)acetamidine. ATP + 5'-Phosphoribosyl-N-formylglycinamide + L-Glutamine + H2O <=> ADP + Orthophosphate + 2-(Formamido)-N1-(5'-phosphoribosyl)acetamidine + L-Glutamate (R04463, EC 6.3.5.3). Catalysed by phosphoribosylformylglycinamidine synthase: 108482957, 108489262.
2-(Formamido)-N1-(5'-phosphoribosyl)acetamidine <=> Aminoimidazole ribotide. ATP + 2-(Formamido)-N1-(5'-phosphoribosyl)acetamidine <=> ADP + Orthophosphate + Aminoimidazole ribotide (R04208, EC 6.3.3.1). Catalysed by phosphoribosylformylglycinamidine cyclo-ligase: 108470572.
1-(5-Phospho-D-ribosyl)-5-amino-4-imidazolecarboxylate <=> Aminoimidazole ribotide. 1-(5-Phospho-D-ribosyl)-5-amino-4-imidazolecarboxylate <=> Aminoimidazole ribotide + CO2 (R04209, EC 4.1.1.21). Catalysed by phosphoribosylaminoimidazole carboxylase: 108454374, 108472012, 108473667.
1-(5-Phospho-D-ribosyl)-5-amino-4-imidazolecarboxylate <=> 1-(5'-Phosphoribosyl)-5-amino-4-(N-succinocarboxamide)-imidazole. ATP + 1-(5-Phospho-D-ribosyl)-5-amino-4-imidazolecarboxylate + L-Aspartate <=> ADP + Orthophosphate + 1-(5'-Phosphoribosyl)-5-amino-4-(N-succinocarboxamide)-imidazole (R04591, EC 6.3.2.6). Catalysed by phosphoribosylaminoimidazole-succinocarboxamide synthase: 108453442.
1-(5'-Phosphoribosyl)-5-amino-4-(N-succinocarboxamide)-imidazole <=> 1-(5'-Phosphoribosyl)-5-amino-4-imidazolecarboxamide. 1-(5'-Phosphoribosyl)-5-amino-4-(N-succinocarboxamide)-imidazole <=> Fumarate + 1-(5'-Phosphoribosyl)-5-amino-4-imidazolecarboxamide (R04559, EC 4.3.2.2). Catalysed by adenylosuccinate lyase: 108460377.
1-(5'-Phosphoribosyl)-5-amino-4-imidazolecarboxamide <=> 1-(5'-Phosphoribosyl)-5-formamido-4-imidazolecarboxamide. 10-Formyltetrahydrofolate + 1-(5'-Phosphoribosyl)-5-amino-4-imidazolecarboxamide <=> Tetrahydrofolate + 1-(5'-Phosphoribosyl)-5-formamido-4-imidazolecarboxamide (R04560, EC 2.1.2.3). Catalysed by phosphoribosylaminoimidazolecarboxamide formyltransferase / IMP cyclohydrolase: 108476753, 108483757.
(2S,3S)-3-Hydroxy-2-methylbutanoyl-CoA <=> 2-Methylbut-2-enoyl-CoA. (2S,3S)-3-Hydroxy-2-methylbutanoyl-CoA <=> 2-Methylbut-2-enoyl-CoA + H2O (R04204, EC 4.2.1.17). Catalysed by enoyl-CoA hydratase: 108460724.
(-)-Jasmonic acid <=> Methyl jasmonate. S-Adenosyl-L-methionine + (-)-Jasmonic acid <=> S-Adenosyl-L-homocysteine + Methyl jasmonate (R05759, EC 2.1.1.141). Catalysed by jasmonate O-methyltransferase: 108456243, 108459616.
Divinyl chlorophyllide a <=> Chlorophyllide. Divinyl chlorophyllide a + NADPH + H+ <=> Chlorophyllide + NADP+ (R06272, EC 1.3.1.75). Catalysed by divinyl chlorophyllide a 8-vinyl-reductase: 108466514.
Chlorophyllide <=> Protochlorophyllide. Chlorophyllide + NADP+ <=> Protochlorophyllide + NADPH + H+ (R03845, EC 1.3.1.33). Catalysed by protochlorophyllide reductase: 108450311, 108457799, 108461585, 108461591.
Protochlorophyllide <=> Divinylprotochlorophyllide. Divinylprotochlorophyllide + NADPH + H+ <=> Protochlorophyllide + NADP+ (R06896, EC 1.3.1.75). Catalysed by divinyl chlorophyllide a 8-vinyl-reductase: 108466514.
Chlorophyllide <=> Chlorophyll a. Chlorophyll a + H2O <=> Chlorophyllide + Phytol (R05618, EC 3.1.1.14). Catalysed by chlorophyllase: 108464995, 108469438.
Chlorophyll a <=> Pheophytin a. Chlorophyll a + 2 H+ <=> Pheophytin a + Magnesium cation (R08584, EC 4.99.1.10). Catalysed by magnesium dechelatase: 108468973, 108475537, 108482352.
Chlorophyllide <=> Chlorophyll a. Chlorophyllide + Phytyl diphosphate <=> Chlorophyll a + Diphosphate (R06284, EC 2.5.1.62). Catalysed by chlorophyll/bacteriochlorophyll a synthase: 108457926.
Chlorophyllide <=> 7(1)-Hydroxychlorophyllide a. Chlorophyllide + Oxygen + NADPH + H+ <=> 7(1)-Hydroxychlorophyllide a + H2O + NADP+ (R08203, EC 1.14.13.122). Catalysed by chlorophyllide a oxygenase: 108449929, 108476133.
7(1)-Hydroxychlorophyllide a <=> Chlorophyllide b. 7(1)-Hydroxychlorophyllide a + Oxygen + NADPH + H+ <=> Chlorophyllide b + 2 H2O + NADP+ (R08204, EC 1.14.13.122). Catalysed by chlorophyllide a oxygenase: 108449929, 108476133.
Chlorophyllide b <=> Chlorophyll b. Chlorophyllide b + Phytyl diphosphate <=> Chlorophyll b + Diphosphate (R09067, EC 2.5.1.62). Catalysed by chlorophyll/bacteriochlorophyll a synthase: 108457926.
Chlorophyll b <=> 7(1)-Hydroxychlorophyll a. 7(1)-Hydroxychlorophyll a + NAD+ <=> Chlorophyll b + NADH + H+ (R09069, EC 1.1.1.294). Catalysed by chlorophyll(ide) b reductase: 108454326, 108487358.
7(1)-Hydroxychlorophyll a <=> Chlorophyll a. 7(1)-Hydroxychlorophyll a + 2 Reduced ferredoxin + 2 H+ <=> Chlorophyll a + 2 Oxidized ferredoxin + H2O (R09071, EC 1.17.7.2). Catalysed by 7-hydroxymethyl chlorophyll a reductase: 108489379.
Chlorophyll b <=> 7(1)-Hydroxychlorophyll a. 7(1)-Hydroxychlorophyll a + NADP+ <=> Chlorophyll b + NADPH + H+ (R09070, EC 1.1.1.294). Catalysed by chlorophyll(ide) b reductase: 108454326, 108487358.
Chlorophyllide b <=> Chlorophyll b. Chlorophyll b + H2O <=> Chlorophyllide b + Phytol (R09068, EC 3.1.1.14). Catalysed by chlorophyllase: 108464995, 108469438.
7(1)-Hydroxychlorophyllide a <=> Chlorophyllide b. 7(1)-Hydroxychlorophyllide a + NAD+ <=> Chlorophyllide b + NADH + H+ (R08914, EC 1.1.1.294). Catalysed by chlorophyll(ide) b reductase: 108454326, 108487358.
7(1)-Hydroxychlorophyllide a <=> Chlorophyllide b. 7(1)-Hydroxychlorophyllide a + NADP+ <=> Chlorophyllide b + NADPH + H+ (R08915, EC 1.1.1.294). Catalysed by chlorophyll(ide) b reductase: 108454326, 108487358.
Chlorophyllide <=> Pheophorbide a. Chlorophyllide + 2 H+ <=> Pheophorbide a + Magnesium cation (R09033, EC 4.99.1.10). Catalysed by magnesium dechelatase: 108468973, 108475537, 108482352.
Pheophorbide a <=> Red chlorophyll catabolite. Pheophorbide a + 2 Reduced ferredoxin + 2 H+ + Oxygen <=> Red chlorophyll catabolite + 2 Oxidized ferredoxin (R08921, EC 1.14.15.17). Catalysed by pheophorbide a oxygenase: 108488406.
Bacteriochlorophyllide a <=> Geranylgeranyl bacteriochlorophyllide a. Geranylgeranyl diphosphate + Bacteriochlorophyllide a <=> Geranylgeranyl bacteriochlorophyllide a + Diphosphate (R11514, EC 2.5.1.133). Catalysed by chlorophyll/bacteriochlorophyll a synthase: 108457926.
Divinyl chlorophyllide a <=> Divinylprotochlorophyllide. Divinyl chlorophyllide a + NADP+ <=> Divinylprotochlorophyllide + NADPH + H+ (R06286, EC 1.3.1.33). Catalysed by protochlorophyllide reductase: 108450311, 108457799, 108461585, 108461591.
(-)-Epiafzelechin <=> Pelargonidin. (-)-Epiafzelechin + 2 NADP+ <=> Pelargonidin + 2 NADPH + H+ (R06541, EC 1.3.1.77). Catalysed by anthocyanidin reductase: 108452981.
(-)-Epicatechin <=> Cyanidin. (-)-Epicatechin + 2 NADP+ <=> Cyanidin + 2 NADPH + H+ (R06542, EC 1.3.1.77). Catalysed by anthocyanidin reductase: 108452981.
Cyanidin <=> Leucocyanidin. Cyanidin + Succinate + CO2 + 2 H2O <=> Leucocyanidin + 2-Oxoglutarate + Oxygen + H+ (R05036, EC 1.14.20.4). Catalysed by anthocyanidin synthase: 108461632, 108470207.
Leucocyanidin <=> Taxifolin. Leucocyanidin + NADP+ <=> Taxifolin + NADPH + H+ (R03636, EC 1.1.1.219). Catalysed by bifunctional dihydroflavonol 4-reductase/flavanone 4-reductase: 108454128, 108480324.
Leucocyanidin <=> Taxifolin. Leucocyanidin + 2-Oxoglutarate + Oxygen <=> Taxifolin + Succinate + CO2 + H2O (R05723, EC 1.14.20.4). Catalysed by anthocyanidin synthase: 108461632, 108470207.
Leucocyanidin <=> (+)-Catechin. Leucocyanidin + NADPH + H+ <=> (+)-Catechin + NADP+ + H2O (R06532, EC 1.17.1.3). Catalysed by leucoanthocyanidin reductase: 108454436, 108476741.
Cyanidin <=> Cyanidin 3-O-glucoside. Cyanidin + UDP-glucose <=> Cyanidin 3-O-glucoside + UDP (R06535, EC 2.4.1.115). Catalysed by anthocyanidin 3-O-glucosyltransferase: 108466937.
(-)-Epigallocatechin <=> Delphinidin. (-)-Epigallocatechin + 2 NADP+ <=> Delphinidin + 2 NADPH + H+ (R06543, EC 1.3.1.77). Catalysed by anthocyanidin reductase: 108452981.
Delphinidin <=> Leucodelphinidin. Delphinidin + Succinate + CO2 + 2 H2O <=> Leucodelphinidin + 2-Oxoglutarate + Oxygen + H+ (R05037, EC 1.14.20.4). Catalysed by anthocyanidin synthase: 108461632, 108470207.
Leucodelphinidin <=> Dihydromyricetin. Leucodelphinidin + NADP+ <=> Dihydromyricetin + NADPH + H+ (R05038, EC 1.1.1.219). Catalysed by bifunctional dihydroflavonol 4-reductase/flavanone 4-reductase: 108454128, 108480324.
Leucodelphinidin <=> (+)-Gallocatechin. Leucodelphinidin + NADPH + H+ <=> (+)-Gallocatechin + NADP+ + H2O (R06533, EC 1.17.1.3). Catalysed by leucoanthocyanidin reductase: 108454436, 108476741.
Delphinidin <=> Delphinidin 3-O-glucoside. Delphinidin + UDP-glucose <=> Delphinidin 3-O-glucoside + UDP (R06536, EC 2.4.1.115). Catalysed by anthocyanidin 3-O-glucosyltransferase: 108466937.
Lathosterol <=> 7-Dehydrocholesterol. Lathosterol + 2 Ferrocytochrome b5 + Oxygen + 2 H+ <=> 7-Dehydrocholesterol + 2 Ferricytochrome b5 + 2 H2O (R07215, EC 1.14.19.20). Catalysed by Delta7-sterol 5-desaturase: 108489860.
1,7-Dimethylxanthine <=> 1,7-Dimethyluric acid. 1,7-Dimethylxanthine + Oxygen + H2O <=> 1,7-Dimethyluric acid + Hydrogen peroxide (R07977, EC 1.17.3.2). Catalysed by xanthine dehydrogenase/oxidase: 108456712.
Primary fluorescent chlorophyll catabolite <=> Red chlorophyll catabolite. Primary fluorescent chlorophyll catabolite + 2 Oxidized ferredoxin <=> Red chlorophyll catabolite + 2 Reduced ferredoxin + 2 H+ (R09032, EC 1.3.7.12). Catalysed by red chlorophyll catabolite reductase: 108461228.
Long-chain aldehyde <=> Alkane. Long-chain aldehyde <=> Alkane + CO (R09466, EC 4.1.99.5). Catalysed by aldehyde decarbonylase: 108457980, 108470923, 108484138, 108485455, 108485729.
(2E,6E)-Farnesol <=> trans,trans-Farnesyl phosphate. (2E,6E)-Farnesol + CTP <=> trans,trans-Farnesyl phosphate + CDP (R09849, EC 2.7.1.216). Catalysed by farnesol kinase: 108480963, 108484512.
(+)-Secoisolariciresinol <=> (-)-Lariciresinol. (+)-Secoisolariciresinol + NADP+ <=> (-)-Lariciresinol + NADPH + H+ (R10228, EC 1.23.1.4). Catalysed by pinoresinol/lariciresinol reductase: 108468897, 108468899.
(-)-Lariciresinol <=> (-)-Pinoresinol. (-)-Lariciresinol + NADP+ <=> (-)-Pinoresinol + NADPH + H+ (R10227, EC 1.23.1.3). Catalysed by pinoresinol/lariciresinol reductase: 108468897, 108468899.
(2E,6E)-Farnesol <=> 2-trans,6-trans-Farnesal. (2E,6E)-Farnesol + NAD+ <=> 2-trans,6-trans-Farnesal + NADH + H+ (R10412, EC 1.1.1.354). Catalysed by NAD+-dependent farnesol dehydrogenase: 108450623.
Very-long-chain (3R)-3-hydroxyacyl-CoA <=> Very-long-chain 3-oxoacyl-CoA. Very-long-chain (3R)-3-hydroxyacyl-CoA + NADP+ <=> Very-long-chain 3-oxoacyl-CoA + NADPH + H+ (R10826, EC 1.1.1.330). Catalysed by 17beta-estradiol 17-dehydrogenase / very-long-chain 3-oxoacyl-CoA reductase: 108463306, 108464832, 108483137, 108483718.
Very-long-chain (3R)-3-hydroxyacyl-CoA <=> Very-long-chain trans-2,3-dehydroacyl-CoA. Very-long-chain (3R)-3-hydroxyacyl-CoA <=> Very-long-chain trans-2,3-dehydroacyl-CoA + H2O (R10827, EC 4.2.1.134). Catalysed by very-long-chain (3R)-3-hydroxyacyl-CoA dehydratase: 108461202, 108484236.
Very-long-chain trans-2,3-dehydroacyl-CoA <=> Very-long-chain acyl-CoA. Very-long-chain acyl-CoA + NADP+ <=> Very-long-chain trans-2,3-dehydroacyl-CoA + NADPH + H+ (R10828, EC 1.3.1.93). Catalysed by very-long-chain enoyl-CoA reductase: 108458231, 108464425.
Bacteriochlorophyll a <=> Geranylgeranyl bacteriochlorophyllide a. Bacteriochlorophyll a + 3 NADP+ <=> Geranylgeranyl bacteriochlorophyllide a + 3 NADPH + 3 H+ (R11226, EC 1.3.1.111). Catalysed by geranylgeranyl diphosphate/geranylgeranyl-bacteriochlorophyllide a reductase: 108457350, 108483290.
Dihydro-4-coumaroyl-CoA <=> Phloretin. Dihydro-4-coumaroyl-CoA + 3 Malonyl-CoA <=> Phloretin + 4 CoA + 3 CO2 (R12117, EC 2.3.1.74). Catalysed by chalcone synthase: 108453147, 108454524, 108465827, 108476011, 108481961, 108489252, 108489255.
Phloretin <=> Phlorizin. UDP-glucose + Phloretin <=> UDP + Phlorizin (R12088, EC 2.4.1.357). Catalysed by phlorizin synthase: 108466846, 108470618.
9-Hydroxy-12-oxo-10(E),15(Z)-octadecadienoic acid <=> 9-Hydroxy-12-oxo-15(Z)-octadecenoic acid. 9-Hydroxy-12-oxo-10(E),15(Z)-octadecadienoic acid + NADPH + H+ <=> 9-Hydroxy-12-oxo-15(Z)-octadecenoic acid + NADP+ (R12141, EC 1.3.1.-). Catalysed by chloroplastic oxoene reductase: 108467036, 108489453.
UDP-glucose <=> D-Glucose 1-phosphate. UDP-glucose + H2O <=> UMP + D-Glucose 1-phosphate (R00287, EC 3.6.1.9). Catalysed by ectonucleotide pyrophosphatase/phosphodiesterase family member 1/3: 108486687, 108486746.
UDP-glucose <=> D-Glucose 1-phosphate. UTP + D-Glucose 1-phosphate <=> Diphosphate + UDP-glucose (R00289, EC 2.7.7.64, 2.7.7.9). Catalysed by UTP--glucose-1-phosphate uridylyltransferase: 108466015, 108469784, 108474100, 108474443; UDP-sugar pyrophosphorylase: 108462975, 108467534.
UDP-glucose <=> Amylose. UDP-glucose + Amylose <=> UDP + Amylose (R00292, EC 2.4.1.242). Catalysed by granule-bound starch synthase: 108456715, 108476229, 108479236.
D-Fructose <=> D-Fructose 6-phosphate. ATP + D-Fructose <=> ADP + D-Fructose 6-phosphate (R00760, EC 2.7.1.1, 2.7.1.4). Catalysed by hexokinase: 108452478, 108454357, 108458241, 108463991, 108479049, 108486157, 108488784, 108489843; fructokinase: 108456819, 108462963, 108473436, 108476872, 108487103, 108487117.
UDP-glucose <=> Sucrose 6'-phosphate. UDP-glucose + D-Fructose 6-phosphate <=> UDP + Sucrose 6'-phosphate (R00766, EC 2.4.1.14). Catalysed by sucrose-phosphate synthase: 108464000, 108465223, 108467712, 108477118, 108484177.
Sucrose 6'-phosphate <=> Sucrose. Sucrose 6'-phosphate + H2O <=> Sucrose + Orthophosphate (R00805, EC 3.1.3.24). Catalysed by sucrose-6-phosphatase: 108453353, 108460850.
Sucrose <=> D-Fructose. Sucrose + H2O <=> D-Fructose + D-Glucose (R00801, EC 3.2.1.20, 3.2.1.26). Catalysed by alpha-glucosidase: 108453528; beta-fructofuranosidase: 108455766, 108456599, 108464895, 108466496, 108468762, 108473423, 108473424, 108474674, 108479265, 108479892, 108480928.
Sucrose <=> UDP-glucose. UDP-glucose + D-Fructose <=> UDP + Sucrose (R00806, EC 2.4.1.13). Catalysed by sucrose synthase: 108463993, 108466049, 108466051, 108468821, 108469697, 108479546, 108481007, 108489178.
UDP-glucose <=> alpha,alpha'-Trehalose 6-phosphate. UDP-glucose + alpha-D-Glucose 6-phosphate <=> UDP + alpha,alpha'-Trehalose 6-phosphate (R02737, EC 2.4.1.15). Catalysed by trehalose 6-phosphate synthase/phosphatase: 108451778, 108454926, 108457159, 108463900, 108469853, 108470068, 108475971, 108476087, 108480288, 108482892, 108483683, 108485743, 108489276, 108489950.
alpha,alpha'-Trehalose 6-phosphate <=> alpha,alpha-Trehalose. alpha,alpha'-Trehalose 6-phosphate + H2O <=> alpha,alpha-Trehalose + Orthophosphate (R02778, EC 3.1.3.12). Catalysed by trehalose 6-phosphate phosphatase: 108455428, 108466181, 108466460, 108469010, 108476600, 108476962, 108478312, 108478776, 108481550, 108482245, 108482911, 108485661; trehalose 6-phosphate synthase/phosphatase: 108451778, 108454926, 108457159, 108463900, 108469853, 108470068, 108475971, 108476087, 108480288, 108482892, 108483683, 108485743, 108489276, 108489950.
Links UDP-glucose and UDP-6-sulfoquinovose. UDP-glucose + Sulfite <=> UDP-6-sulfoquinovose + H2O (R05775, EC 3.13.1.1). Catalysed by UDP-sulfoquinovose synthase: 108451604.
(S)-3-Methyl-2-oxopentanoic acid + Enzyme N6-(lipoyl)lysine <=> [Dihydrolipoyllysine-residue (2-methylpropanoyl)transferase] S-(2-methylbutanoyl)dihydrolipoyllysine + CO2 (R04225, EC 1.2.4.4). Catalysed by 2-oxoisovalerate dehydrogenase E1 component subunit alpha: 108465684, 108475429, 108480842; 2-oxoisovalerate dehydrogenase E1 component subunit beta: 108466884.
Prephytoene diphosphate <=> all-trans-Phytoene + Diphosphate (R07270, EC 2.5.1.32). Catalysed by 15-cis-phytoene synthase: 108454515, 108458894, 108469787, 108485335.
Episterol + 2 Ferrocytochrome b5 + Oxygen + 2 H+ <=> 5,7,24(28)-Ergostatrienol + 2 Ferricytochrome b5 + 2 H2O (R07505). Catalysed by Delta7-sterol 5-desaturase: 108489860.
Enzyme N6-(dihydrolipoyl)lysine + NAD+ <=> Enzyme N6-(lipoyl)lysine + NADH + H+ (R07618, EC 1.8.1.4). Catalysed by dihydrolipoyl dehydrogenase: 108456762, 108457062, 108476075.

## Other genes on the map
108460134: pyruvate, phosphate dikinase 2 [K01006; EC 2.7.9.1]
108453699: pyruvate decarboxylase 1 [K01568; EC 4.1.1.1]
108453774: pyruvate decarboxylase 2 [K01568; EC 4.1.1.1]
108453825: pyruvate decarboxylase 2-like [K01568; EC 4.1.1.1]
108482605: pyruvate decarboxylase 2-like [K01568; EC 4.1.1.1]
108454311: N-carbamoylputrescine amidase [K12251; EC 3.5.1.53]
108464025: carlactone C-19 oxidase [K20771; EC 1.14.-.-]
108459694: gamma-glutamyl peptidase 5-like [K22314; EC 3.4.19.16]
108461703: gamma-glutamyl peptidase 5-like isoform X1 [K22314; EC 3.4.19.16]
108474421: gamma-glutamyl peptidase 5-like [K22314; EC 3.4.19.16]
108482468: gamma-glutamyl peptidase 3-like isoform X1 [K22314; EC 3.4.19.16]

## Modules complete in this genome
Lysine biosynthesis, DAP aminotransferase pathway, aspartate => lysine (M00527)
Tocopherol/tocotorienol biosynthesis, homogentisate + phytyl/geranylgeranyl-PP => tocopherol/tocotorienol (M00112)
Jasmonic acid biosynthesis (M00113)
Valine/isoleucine biosynthesis, pyruvate => valine / 2-oxobutanoate => isoleucine (M00019)
Cysteine biosynthesis, serine => cysteine (M00021)
Shikimate pathway, phosphoenolpyruvate + erythrose-4P => chorismate (M00022)
Tryptophan biosynthesis, chorismate => tryptophan (M00023)
Riboflavin biosynthesis, plants and bacteria, GTP => riboflavin/FMN/FAD (M00125)
Ethylene biosynthesis, methionine => ethylene (M00368)
C10-C20 isoprenoid biosynthesis, bacteria (M00364)
C10-C20 isoprenoid biosynthesis, plants (M00366)
Histidine biosynthesis, PRPP => histidine (M00026)
Tyrosine biosynthesis, chorismate => arogenate => tyrosine (M00040)
Flavanone biosynthesis, phenylalanine => naringenin (M00137)
Flavonoid biosynthesis, naringenin => pelargonidin (M00138)
Monolignol biosynthesis, phenylalanine/tyrosine => monolignol (M00039)
Glyoxylate cycle (M00012)
Abscisic acid biosynthesis, plants, 9'-cis-neoxanthin/9-cis-violaxanthin => abscisic acid (M00372)
Ascorbate biosynthesis, plants, fructose-6P => ascorbate (M00114)
Threonine biosynthesis, aspartate => homoserine => threonine (M00018)
Heme biosynthesis, plants and bacteria, glutamate => heme (M00121)
C5 isoprenoid biosynthesis, mevalonate pathway (M00095)
C5 isoprenoid biosynthesis, non-mevalonate pathway (M00096)
Lycopene biosynthesis, geranylgeranyl-PP => lycopene (M00097)
Photorespiration (M00532)
Leucine biosynthesis, 2-oxoisovalerate => 2-oxoisocaproate (M00432)
Phenylalanine biosynthesis, chorismate => arogenate => phenylalanine (M00910)
Gibberellin A12 biosynthesis, plants, GAPP => GA12 (M00927)
Flavanone biosynthesis, p-coumaroyl-CoA => liquiritigenin (M00940)
Phytosterol biosynthesis, squalene 2,3-epoxide => campesterol/sitosterol (M00917)
Phylloquinone biosynthesis, chorismate (+ phytyl-PP) => phylloquinol (M00932)
Plastoquinone biosynthesis, homogentisate + solanesyl-PP => plastoquinol (M00933)
Melatonin biosynthesis, plants, tryptophan => serotonin => melatonin (M00936)
Gibberellin A4/A1 biosynthesis, plants, GA12/GA53 => GA4/GA1 (M00928)
Lutein biosynthesis, plants, lycopene => lutein (M01040)
Xanthophyll cycle (M01046)
Zeaxanthin biosynthesis, lycopene => beta-carotene => zeaxanthin (M01045)
